AGORA 1.03 Bacillus cereus AH187 (F4810/72): Cholesterol metabolism
Organism: Bacillus cereus AH187 (F4810/72)
4 reactions and 4 genes.

1. Dimethylallyltranstransferase (DMATT), EC 2.5.1.1
   Dimethylallyl diphosphate + Isopentenyl diphosphate -> Geranyl diphosphate + Diphosphate  (cytosol)
   Genes: 6666666.58844.peg.4468

2. Geranyltranstransferase (GRTT), EC 2.5.1.10
   Geranyl diphosphate + Isopentenyl diphosphate -> Farnesyl diphosphate + Diphosphate  (cytosol)
   Genes: 6666666.58844.peg.4468

3. Farnesyltranstransferase (FRTT), EC 2.5.1.29
   Farnesyl diphosphate + Isopentenyl diphosphate -> 2-trans,6-trans,10-trans-geranylgeranyl diphosphate(3-) + Diphosphate  (cytosol)
   Genes: 6666666.58844.peg.1865 or 6666666.58844.peg.1867

4. Farnesyltranstransferase (Trans, Trans, Cis-Geranylgeranyl Diphosphate-Generating) (FT), EC 2.5.1.-
   Farnesyl diphosphate + Isopentenyl diphosphate -> Diphosphate + trans,trans,cis-Geranylgeranyl diphosphate  (cytosol)
   Genes: 6666666.58844.peg.4037

Genes: 6666666.58844.peg.4468, 6666666.58844.peg.1865, 6666666.58844.peg.1867, 6666666.58844.peg.4037